One subsystem of KBase model GCF_000010185.1, a genome-scale metabolic model of Finegoldia magna ATCC 29328: 8 reactions and 2 genes.
The model file names no subsystems; reactions are grouped by the subsystem or pathway that their identifiers have in BiGG, VMH, KEGG or MetaCyc, so a group may be only a fragment of its pathway.

1. (2S,3S)-3-hydroxy-2-methylbutanoyl-CoA:NAD+ oxidoreductase, EC 1.1.1.178, 1.1.1.35
   NAD + 2-methyl-3-hydroxy-butyryl-CoA <-> NADH + H+ + 2-Methylacetoacetyl-CoA  (cytosol)
   Genes: FMG_RS00355
   KEGG R04203

2. L-Isoleucine:2-oxoglutarate aminotransferase, EC 2.6.1.42
   2-Oxoglutarate + L-Isoleucine <-> L-Glutamate + 3MOP  (cytosol)
   Genes: FMG_RS06010
   KEGG R02199

3. L-Valine:2-oxoglutarate aminotransferase, EC 2.6.1.42, 2.6.1.6
   2-Oxoglutarate + L-Valine <-> L-Glutamate + 3-Methyl-2-oxobutanoate  (cytosol)
   Genes: FMG_RS06010
   KEGG R01214

4. L-Leucine:2-oxoglutarate aminotransferase, EC 2.6.1.42, 2.6.1.6, 2.6.1.67
   2-Oxoglutarate + L-Leucine <-> L-Glutamate + 4MOP  (cytosol)
   Genes: FMG_RS06010
   KEGG R01090

5. acetyl-CoA:propanoyl-CoA 2-C-acetyltransferase, EC 2.3.1.16, 2.3.1.9
   Acetyl-CoA + Propionyl-CoA -> CoA + 2-Methylacetoacetyl-CoA  (cytosol)
   KEGG R00927

6. (2S,3S)-3-Hydroxy-2-methylbutanoyl-CoA hydro-liase, EC 4.2.1.17
   2-methyl-3-hydroxy-butyryl-CoA -> H2O + Tiglyl-CoA  (cytosol)
   KEGG R04204

7. (S)-3-Hydroxy-3-methylglutaryl-CoA hydro-lyase (trans-3-methylglutaconyl-CoA-forming), EC 4.2.1.18
   HMG-CoA -> H2O + 3-Methylglutaconyl-CoA  (cytosol)
   KEGG R02085

8. 3-Methylcrotonoyl-CoA:carbon-dioxide ligase (ADP-forming), EC 6.4.1.4
   ADP + Phosphate + H+ + 3-Methylglutaconyl-CoA -> ATP + H2CO3 + Dimethylacryloyl-CoA  (cytosol)
   KEGG R04138

Genes: FMG_RS00355, FMG_RS06010

Subsystem: Valine, leucine and isoleucine degradation